NAD metabolism in Streptococcus pneumoniae 2070531
Subsystem of AGORA2 Streptococcus pneumoniae 2070531, a genome-scale metabolic model of Streptococcus pneumoniae 2070531, version 2.01. It holds 11 reactions and 9 genes.

1. NAD Kinase (NADK), EC 2.7.1.23
   ATP + NAD+ => ADP + H+ + NADP+  (cytosol)
   Genes: AMCSP14_RS08345

2. NAD kinase (dTTP) (NADK2), EC 2.7.1.23
   dTTP + NAD+ => dTDP + H+ + NADP+  (cytosol)
   Genes: AMCSP14_RS08345

3. Nicotinate-Nucleotide Diphosphorylase (Carboxylating) (NNDPR), EC 2.4.2.19
   2 H+ + 5-Phospho-alpha-D-ribose 1-diphosphate + quinolinate(2-) => CO2 + Nicotinate D-ribonucleotide + Diphosphate  (cytosol)
   Genes: 914142.3.1757.peg

4. Nicotinate-Nucleotide Adenylyltransferase (NNATr), EC 2.7.7.1, 2.7.7.18
   ATP + H+ + Nicotinate D-ribonucleotide => Deamino-NAD+ + Diphosphate  (cytosol)
   Genes: 914142.3.1506_4.peg

5. NAD synthase (nh3) (NADS1), EC 6.3.1.5, 6.3.5.1
   ATP + Deamino-NAD+ + Ammonium => AMP + H+ + NAD+ + Diphosphate  (cytosol)
   Genes: 914142.3.1271.peg

6. Nicotinate-nucleotide dimethylbenzimidazole phosphoribosyltransferase (NNDMBRT), EC 2.4.2.21
   5,6-Dimethylbenzimidazole + Nicotinate D-ribonucleotide => N1-(5-Phospho-alpha-D-ribosyl)-5,6-dimethylbenzimidazole + H+ + Nicotinate  (cytosol)

7. NAPRTase (NAPRT), EC 2.4.2.11
   H+ + Nicotinate + 5-Phospho-alpha-D-ribose 1-diphosphate => Nicotinate D-ribonucleotide + Diphosphate  (cytosol)
   Genes: AMCSP14_RS09540

8. nucleotide phosphatase (NP1_r), EC 2.4.2.1
   H+ + Nicotinate + alpha-D-Ribose 1-phosphate <=> Nicotinate D-ribonucleoside + phosphate  (cytosol)
   Genes: AMCSP14_RS07775 or AMCSP14_RS07790

9. NADH peroxidase (NPR)
   Hydrogen peroxide + H+ + NADH => 2 H2O + NAD+  (cytosol)
   Genes: AMCSP14_RS09775

10. Purine-Nucleoside Phosphorylase (PNP), EC 2.4.2.-, 2.4.2.1
   phosphate + N-Ribosylnicotinamide <=> H+ + Nicotinamide + alpha-D-Ribose 1-phosphate  (cytosol)
   Genes: (AMCSP14_RS07790 or AMCSP14_RS07775) or AMCSP14_RS07775

11. nicotinamidase (NNAM), EC 3.5.1.19
   H2O + Nicotinamide => Nicotinate + Ammonium  (cytosol)
   Genes: AMCSP14_RS07910

Genes: AMCSP14_RS08345, 914142.3.1271.peg, AMCSP14_RS09540, AMCSP14_RS07910, 914142.3.1506_4.peg, 914142.3.1757.peg, AMCSP14_RS07775, AMCSP14_RS07790, AMCSP14_RS09775